Model Exported from COBRA Toolbox (emilpaulitz/PCM): MetaCyc:glycolysis IV
Organism: Arabidopsis thaliana
8 reactions and 30 genes.

1. 2-phospho-D-glycerate hydro-lyase (phosphoenolpyruvate-forming), EC 4.2.1.11
   2-Phosphoglycerate ⇌ H2O, water + Phosphoenolpyruvate  (chloroplast)
   Genes: H0E87_021406 or H0E87_021420 or lcl_JACEGQ020000012.1_prot_KAH8491790.1_974 or lcl_JACEGQ020000012.1_prot_KAH8491809.1_993
   Rhea 10164, 10165; KEGG R00658; MetaNetX MNXR97932

2. D-glyceraldehyde 3-phosphate:NADP+ oxidoreductase, EC 1.2.1.9, 1.2.1.90
   H2O, water + NADP+ + Glyceraldehyde 3-phosphate → NADPH + 2 H+, proton + 3-Phosphoglycerate  (chloroplast)
   Rhea 14669, 14670; KEGG R01058; MetaNetX MNXR147145
   Note: Imported from aragem model, gpr from Uniprot

3. ATP:D-fructose-6-phosphate 1-phosphotransferase, EC 2.7.1.11
   Adenosine 5-triphosphate + H+, proton + D-Fructose 6-phosphate → Adenosine 5-diphosphate + Fructose 1,6-bisphosphate  (chloroplast)
   Genes: H0E87_014868 or lcl_JACEGQ020000007.1_prot_KAH8503776.1_1596
   Rhea 16109, 16110; KEGG R00756; MetaNetX MNXR145952

4. ATP:3-phospho-D-glycerate 1-phosphotransferase, EC 2.7.2.3
   Adenosine 5-triphosphate + 3-Phosphoglycerate ⇌ Adenosine 5-diphosphate + 3-Phospho-D-glyceroyl phosphate  (chloroplast)
   Genes: H0E87_016140 or H0E87_019441 or lcl_JACEGQ020000008.1_prot_KAH8501202.1_1622 or lcl_JACEGQ020000008.1_prot_KAH8501203.1_1623 or lcl_JACEGQ020000008.1_prot_KAH8501204.1_1624 or lcl_JACEGQ020000010.1_prot_KAH8496696.1_1788 or lcl_JACEGQ020000010.1_prot_KAH8496697.1_1789 or lcl_JACEGQ020000010.1_prot_KAH8496698.1_1790
   Rhea 14801, 14802; KEGG R01512; MetaNetX MNXR191159

5. Pyr kinase, EC 2.7.1.40
   Adenosine 5-diphosphate + Phosphoenolpyruvate + H+, proton → Adenosine 5-triphosphate + Pyruvate  (chloroplast)
   Genes: (PKp3 [At1g32440] and PKP-ALPHA [At3g22960]) or (PKP-ALPHA [At3g22960] and lcl_JACEGQ020000012.1_prot_KAH8492048.1_1232)
   Rhea 18157, 18158; KEGG R00200; MetaNetX MNXR103371

6. D-glyceraldehyde-3-phosphate:NAD+ oxidoreductase (phosphorylating), EC 1.2.1.12, 1.2.1.59
   NAD+ + Orthophosphate + Glyceraldehyde 3-phosphate ⇌ NADH + H+, proton + 3-Phospho-D-glyceroyl phosphate  (chloroplast)
   Genes: lcl_JACEGQ020000008.1_prot_KAH8501209.1_1629
   Rhea 10300, 10301; KEGG R01061; MetaNetX MNXR191943

7. D-fructose-1,6-bisphosphate D-glyceraldehyde-3-phosphate-lyase (glycerone-phosphate-forming), EC 4.1.2.13
   Fructose 1,6-bisphosphate ⇌ 4 H+, proton + Dihydroxyacetone phosphate + Glyceraldehyde 3-phosphate  (chloroplast)
   Genes: H0E87_008253 or H0E87_014823 or H0E87_015789 or H0E87_017217 or H0E87_019042 or lcl_JACEGQ020000004.1_prot_KAH8510639.1_813 or lcl_JACEGQ020000007.1_prot_KAH8503698.1_1518 or lcl_JACEGQ020000008.1_prot_KAH8500688.1_1108 or lcl_JACEGQ020000009.1_prot_KAH8498202.1_515 or lcl_JACEGQ020000010.1_prot_KAH8496104.1_1196
   Rhea 14729, 14730; KEGG R01068; MetaNetX MNXR153519

8. D-glyceraldehyde-3-phosphate aldose-ketose-isomerase, EC 5.3.1.1
   Glyceraldehyde 3-phosphate ⇌ Dihydroxyacetone phosphate  (chloroplast)
   Genes: H0E87_008227 or H0E87_017192
   Rhea 18585, 18586; KEGG R01015; MetaNetX MNXR146574

Genes: H0E87_021406, H0E87_021420, lcl_JACEGQ020000012.1_prot_KAH8491790.1_974, lcl_JACEGQ020000012.1_prot_KAH8491809.1_993, H0E87_014868, lcl_JACEGQ020000007.1_prot_KAH8503776.1_1596, H0E87_008227, H0E87_017192, lcl_JACEGQ020000008.1_prot_KAH8501209.1_1629, H0E87_008253, H0E87_014823, H0E87_015789, H0E87_017217, H0E87_019042, lcl_JACEGQ020000004.1_prot_KAH8510639.1_813, lcl_JACEGQ020000007.1_prot_KAH8503698.1_1518, lcl_JACEGQ020000008.1_prot_KAH8500688.1_1108, lcl_JACEGQ020000009.1_prot_KAH8498202.1_515, lcl_JACEGQ020000010.1_prot_KAH8496104.1_1196, H0E87_016140, H0E87_019441, lcl_JACEGQ020000008.1_prot_KAH8501202.1_1622, lcl_JACEGQ020000008.1_prot_KAH8501203.1_1623, lcl_JACEGQ020000008.1_prot_KAH8501204.1_1624, lcl_JACEGQ020000010.1_prot_KAH8496696.1_1788, lcl_JACEGQ020000010.1_prot_KAH8496697.1_1789, lcl_JACEGQ020000010.1_prot_KAH8496698.1_1790, PKp3, PKP-ALPHA, lcl_JACEGQ020000012.1_prot_KAH8492048.1_1232